Cysteine and methionine metabolism in Capnocytophaga canimorsus Cc5
Subsystem of KBase model GCF_000220625.1, a genome-scale metabolic model of Capnocytophaga canimorsus Cc5. It holds 10 reactions and 7 genes.
The model file names no subsystems; reactions are grouped by the subsystem or pathway that their identifiers have in BiGG, VMH, KEGG or MetaCyc, so a group may be only a fragment of its pathway.

1. Methylthioadenosine methylthioribohydrolase (rxn01021_c0), EC 3.2.2.16, 3.2.2.9
   H2O + 5-Methylthioadenosine ⇌ Adenine + 5-Methylthio-D-ribose  (cytosol)
   Genes: CCAN_RS09485

2. S-Adenosyl-L-homocysteine homocysteinylribohydrolase (rxn00143_c0), EC 3.2.2.9
   H2O + S-Adenosyl-homocysteine ⇌ Adenine + S-Ribosylhomocysteine  (cytosol)
   Genes: CCAN_RS09485

3. L-Cysteine hydrogen-sulfide-lyase (deaminating; pyruvate-forming) (rxn00566_c0), EC 4.1.99.1, 4.4.1.1, 4.4.1.28
   H2O + L-Cysteine → NH3 + Pyruvate + H+ + H2S  (cytosol)
   Genes: CCAN_RS04220

4. O4-succinyl-L-homoserine:hydrogen sulfide S-(3-amino-3-carboxypropyl)transferase (rxn05957_c0), EC 2.5.1.-, 2.5.1.48
   H2S + O-Succinyl-L-homoserine → Succinate + Homocysteine  (cytosol)
   Genes: CCAN_RS09255

5. 5-Methyltetrahydropteroyltri-L-glutamate:L-homocysteine S-methyltransferase (rxn03052_c0), EC 2.1.1.14
   Homocysteine + 5-Methyltetrahydropteroyltri-L-glutamate ⇌ L-Methionine + Tetrahydropteroyltri-L-glutamate  (cytosol)
   Genes: CCAN_RS02040

6. ATP:L-methionine S-adenosyltransferase (rxn00126_c0), EC 2.5.1.6
   H2O + ATP + L-Methionine → Phosphate + PPi + S-Adenosyl-L-methionine + H+  (cytosol)
   Genes: CCAN_RS09710

7. L-methionine:oxidized-thioredoxin S-oxidoreductase (rxn06077_c0), EC 1.8.4.13, 1.8.4.14
   H2O + L-Methionine + trdox ⇌ L-Methionine S-oxide + trdrd  (cytosol)
   Genes: CCAN_RS04425 and CCAN_RS02425

8. O-acetyl-L-homoserine acetate-lyase (L-homocysteine forming) (rxn06078_c0)
   H2S2O3 + O-Acetyl-L-homoserine + trdrd → Acetate + H+ + Sulfite + Homocysteine + trdox  (cytosol)
   Genes: CCAN_RS09255

9. O-acetyl-L-homoserine:hydrogen sulfide S-(3-amino-3-carboxypropyl)transferase (rxn00952_c0), EC 2.5.1.49, 4.2.99.10
   H2S + O-Acetyl-L-homoserine → Acetate + Homocysteine  (cytosol)
   Genes: CCAN_RS09255

10. Succinyl-CoA:L-homoserine O-succinyltransferase (rxn01304_c0), EC 2.3.1.46
   Succinyl-CoA + L-Homoserine → CoA + O-Succinyl-L-homoserine  (cytosol)

Genes: CCAN_RS09485, CCAN_RS09255, CCAN_RS02040, CCAN_RS04220, CCAN_RS09710, CCAN_RS04425, CCAN_RS02425